909952.3 (emmamglass/PATHGENN): Alanine, aspartate and glutamate metabolism
Organism: Cutibacterium acnes 266
15 reactions and 21 genes.
The model file names no subsystems; reactions are grouped by the subsystem or pathway that their identifiers have in BiGG, VMH, KEGG or MetaCyc, so a group may be only a fragment of its pathway.
The model names genes by KEGG entries, such as paw:PAZ_c06580. These are probably homologs, not this organism's own genes.

1. (S)-1-Pyrroline-5-Carboxylate:Nadp+ Oxidoreductase (rxn33563_c), EC 1.5.1.12
   2 H2O + NADP + 1-Pyrroline-5-carboxylate <-> NADPH + L-Glutamate + H+  (cytosol)
   Genes: paw:PAZ_c06580 or brn:D1F64_02990

2. L-Glutamate:NAD+ oxidoreductase (deaminating) (rxn19827_c), EC 1.4.1.2, 1.4.1.3, 1.4.1.4
   H2O + NAD + L-Glutamate <-> NADH + NH3 + 2-Oxoglutarate + H+  (cytosol)
   Genes: paw:PAZ_c13890

3. Glutamate Dehydrogenase 2 (rxn27887_c), EC 1.4.1.3, 1.4.1.4
   H2O + NADP + L-Glutamate <-> NADPH + NH3 + 2-Oxoglutarate + H+  (cytosol)
   Genes: paw:PAZ_c16010 or pak:HMPREF0675_4197 or dori:FH5T_11755 or paw:PAZ_c11830

4. GOGAT (rxn27889_c), EC 1.4.1.13
   NADP + 2 L-Glutamate <-> NADPH + 2-Oxoglutarate + L-Glutamine + H+  (cytosol)
   Genes: pak:HMPREF0675_4197 or dori:FH5T_11755 or paw:PAZ_c11830

5. Glucosamine--Fructose-6-Phosphate Aminotransferase (Isomerizing) (rxn32371_c), EC 2.6.1.16
   L-Glutamine + D-fructose-6-phosphate <-> L-Glutamate + D-Glucosamine phosphate  (cytosol)
   Genes: pak:HMPREF0675_4853

6. 1-Pyrroline-5-Carboxylate Dehydrogenase (rxn32901_c), EC 1.5.1.12
   2 H2O + NAD + 1-Pyrroline-5-carboxylate <-> NADH + L-Glutamate + H+  (cytosol)
   Genes: paw:PAZ_c06580 or brn:D1F64_02990

7. Glutamate-Ammonia Ligase (rxn19836_c), EC 6.3.1.2
   ATP + NH3 + L-Glutamate -> ADP + Phosphate + L-Glutamine + H+  (cytosol)
   Genes: pac:PPA0671 or pac:PPA0664

8. GLUN (rxn30680_c), EC 3.5.1.2, 3.5.1.38, 6.3.5.4
   H2O + L-Glutamine -> NH3 + L-Glutamate  (cytosol)
   Genes: paw:PAZ_c10420 or pac:PPA0999 or haxi:HAALTHF_04080n

9. Succinate-Semialdehyde Dehydrogenase (Nad(P)+) (rxn32195_c), EC 1.2.1.16, 1.2.1.79
   4-Oxobutanoate + H2O + NADP <-> NADPH + Succinate + 2 H+  (cytosol)
   Genes: pac:PPA0079

10. Succinate-semialdehyde dehydrogenase (rxn31894_c), EC 1.2.1.16, 1.2.1.24
   H2O + NAD + 4-Oxobutanoate <-> NADH + Succinate + 2 H+  (cytosol)
   Genes: pac:PPA0079

11. ASNN (rxn30618_c), EC 3.5.1.1, 3.5.1.38
   L-Asparagine + H2O -> NH3 + L-Aspartate  (cytosol)
   Genes: oan:Oant_0630 or pav:TIA2EST22_01845

12. ARGSS (rxn27717_c), EC 6.3.4.5
   L-Aspartate + ATP + Citrulline -> PPi + AMP + 2 H+ + L-Argininosuccinate  (cytosol)
   Genes: pak:HMPREF0675_5270

13. 2-(Nomega-L-arginino)succinate arginine-lyase (fumarate-forming) (rxn27716_c), EC 4.3.2.1
   L-Argininosuccinate <-> L-Arginine + Fumarate  (cytosol)
   Genes: pak:HMPREF0675_4391 or bpsm:BBQ_1439

14. L-Aspartate ammonia-lyase (rxn00347_c), EC 3.5.1.38, 4.3.1.1
   L-Aspartate <-> NH3 + Fumarate  (cytosol)
   Genes: paw:PAZ_c01010

15. L-Alanine:NAD+ oxidoreductase (deaminating) (rxn00278_c), EC 1.4.1.1
   H2O + NAD + L-Alanine <-> NADH + NH3 + Pyruvate + H+  (cytosol)
   Genes: paw:PAZ_c23610

Genes: paw:PAZ_c13890, paw:PAZ_c16010, pak:HMPREF0675_4197, dori:FH5T_11755, paw:PAZ_c11830, pak:HMPREF0675_4391, bpsm:BBQ_1439, paw:PAZ_c06580, brn:D1F64_02990, pak:HMPREF0675_5270, pac:PPA0079, pac:PPA0671, pac:PPA0664, oan:Oant_0630, pav:TIA2EST22_01845, pak:HMPREF0675_4853, paw:PAZ_c01010, paw:PAZ_c10420, pac:PPA0999, haxi:HAALTHF_04080n, paw:PAZ_c23610